De Novo Triacylglycerol Biosynthesis TG(8:0/i-21:0/15:0) (PW147746)

Organism: Mus musculus
Category: Metabolic
Propagated by homology from PW038685

Description
A triglyceride (TG, triacylglycerol, TAG, or triacylglyceride) is an ester derived from glycerol and three fatty acids. Triglycerides are the main constituents of body fat in humans and other animals, as well as vegetable fat. They are also present in the blood to enable the bidirectional transference of adipose fat and blood glucose from the liver, and are a major component of human skin oils. (Wikipedia) De novo biosynthesis of triglycerides is also known as the phosphatidic acid pathway, and it is mainly associated with the liver and adipose tissue. All membrane-localized enzymes are coloured dark green in the image. First, dihydroxyacetone phosphate (or glycerone phosphate) from glycolysis is used by the cytosolic enzyme glycerol-3-phosphate dehydrogenase [NAD(+)] to synthesize sn-glycerol 3-phosphate. Second, the mitochondrial outer membrane enzyme glycerol-3-phosphate acyltransferase esterifies an acyl-group to the sn-1 position of sn-glycerol 3-phosphate to form 1-acyl-sn-glycerol 3-phosphate (lysophosphatidic acid or LPA). The next three steps are localized to the endoplasmic reticulum membrane. The enzyme 1-acyl-sn-glycerol-3-phosphate acyltransferase converts LPA into phosphatidic acid (1,2-diacyl-sn-glycerol 3-phosphate) by esterifying an acyl-group to the sn-2 position of the glycerol backbone. Next, magnesium-dependent phosphatidate phosphatase catalyzes the conversion of phosphatidic acid into diacylglycerol. Last, the enzyme diacylglycerol O-acyltransferase synthesizes triacylglycerol from diacylglycerol and a fatty acyl-CoA.

Reactions among these elements
1. Dihydroxyacetone phosphate + NADH => Glycerol 3-phosphate + NAD; catalysed by Glycerol-3-phosphate dehydrogenase [NAD(+)], cytoplasmic (Gpd1)
2. Octanoyl-CoA + Glycerol 3-phosphate => Coenzyme A + LysoPA(8:0/0:0); catalysed by Glycerol-3-phosphate acyltransferase (Gpam)
3. LysoPA(8:0/0:0) + Isoheneicosanoyl-CoA => Coenzyme A + PA(8:0/i-21:0); catalysed by 1-Acyl-sn-glycerol-3-phosphate acyltransferase (Agpat2)
4. PA(8:0/i-21:0) + Water => DG(8:0/i-21:0/0:0) + Phosphate; catalysed by Phosphatidate phosphatase (Lpin1)
5. DG(8:0/i-21:0/0:0) + Pentadecanoyl-CoA => TG(8:0/i-21:0/15:0) + Coenzyme A; catalysed by Diacylglycerol O-acyltransferase

Proteins
Glycerol-3-phosphate dehydrogenase [NAD(+)], cytoplasmic (Gpd1, P13707)

Metabolites
Coenzyme A; DG(8:0/i-21:0/0:0); Dihydroxyacetone phosphate; Glycerol 3-phosphate; Hydrogen Ion; Isoheneicosanoyl-CoA; LysoPA(8:0/0:0); NAD; NADH; Octanoyl-CoA; PA(8:0/i-21:0); Pentadecanoyl-CoA; Phosphate; TG(8:0/i-21:0/15:0); Water